AGORA2 Enterococcus faecalis SS 6: Pentose and glucuronate interconversions
Organism: Enterococcus faecalis SS 6
6 reactions and 7 genes.

- L-arabinitol + Nicotinamide adenine dinucleotide phosphate <-> L-arabinose + proton + Nicotinamide adenine dinucleotide phosphate - reduced in the cytosol. L-arabinitol:NADP oxidoreductase (EC 1.1.1.21), encoded by UCG_RS09105 or UCG_RS06260.
- D-Mannonate -> 2-Dehydro-3-deoxy-D-gluconate + Water in the cytosol. D-mannonate hydrolyase (EC 4.2.1.8), encoded by UCG_RS17150.
- 2-Dehydro-3-deoxy-D-gluconate + ATP -> 2-Dehydro-3-deoxy-D-gluconate 6-phosphate + ADP + proton in the cytosol. 2-dehydro-3-deoxygluconokinase (EC 2.7.1.178, 2.7.1.45), encoded by UCG_RS05685.
- L-Ribulose 5-phosphate <-> L-Xylulose 5-phosphate in the cytosol. L-ribulose-5-phosphate 3-epimerase (EC 5.1.3.22, 5.-.-.-), encoded by 1158621.3.2671_38.peg.
- L-Ribulose 5-phosphate <-> D-xylulose 5-phosphate(2-) in the cytosol. L-ribulose-phosphate 4-epimerase (EC 5.1.3.4), encoded by UCG_RS09075.
- ATP + L-xylulose <-> ADP + proton + L-Xylulose 1-phosphate in the cytosol. Rhamnulokinase (EC 2.7.1.5), encoded by UCG_RS05725.

Genes: UCG_RS09105, UCG_RS06260, UCG_RS05685, UCG_RS17150, 1158621.3.2671_38.peg, UCG_RS09075, UCG_RS05725